AGORA2 Escherichia coli p0305293 12: Fatty acid synthesis
Organism: Escherichia coli p0305293 12
127 reactions and 10 genes.

- 2-methylpropionyl-ACP,isobutyryl-ACP + H+ + Malonyl-[acyl-carrier protein] => 4-methyl-3-oxo-pentanoyl-ACP + acyl carrier protein + CO2 in the cytosol. 2-methylpropionyl-ACPmalonyl-[acyl-carrier-protein] C-acyltransferase (decarboxylating) (EC 2.3.1.41), encoded by ECP030529312_RS07665 and ECP030529312_RS07645.
- 4-methyl-3-oxo-pentanoyl-ACP + H+ + NADPH <=> 4-methyl-3-hydroxy-pentanoyl-ACP + NADP+ in the cytosol. 4-methyl-3-oxo-pentanoyl-ACPNADP+ oxidoreductase (EC 1.1.1.100), encoded by ECP030529312_RS24745 or ECP030529312_RS07655.
- 3-methylbutanoyl-ACP,isovaleryl-ACP + H+ + Malonyl-[acyl-carrier protein] => 5-methyl-3-oxo-hexanoyl-ACP + acyl carrier protein + CO2 in the cytosol. 3-methylbutanoyl-ACPmalonyl-[acyl-carrier-protein] C-acyltransferase (decarboxylating) (EC 2.3.1.41), encoded by ECP030529312_RS07665 and ECP030529312_RS07645.
- 5-methyl-3-oxo-hexanoyl-ACP + H+ + NADPH <=> 5-methyl-3-hydroxy-hexanoyl-ACP + NADP+ in the cytosol. 5-methyl-3-oxo-hexanoyl-ACPNADP+ oxidoreductase (EC 1.1.1.100), encoded by ECP030529312_RS07655 or ECP030529312_RS24745.
- 5-methyl-3-hydroxy-hexanoyl-ACP => 5-methyl-trans-hex-2-enoyl-ACP + H2O in the cytosol. 5-methyl-3-hydroxy-hexanoyl-ACP hydro-lyase (EC 4.2.1.59), no gene assigned.
- 5-methyl-trans-hex-2-enoyl-ACP + H+ + NADH => 5-methyl-hexanoyl-ACP + NAD+ in the cytosol. 5-methyl-trans-hex-2-enoyl-ACPNAD+ oxidoreductase (A-specific) (EC 1.3.1.9), encoded by ECP030529312_RS09140.
- 5-methyl-hexanoyl-ACP + H+ + Malonyl-[acyl-carrier protein] => 7-methyl-3-oxo-octanoyl-ACP + acyl carrier protein + CO2 in the cytosol. 5-methyl-hexanoyl-ACPmalonyl-[acyl-carrier-protein] C-acyltransferase (decarboxylating) (EC 2.3.1.41), encoded by ECP030529312_RS07665 and ECP030529312_RS07645.
- 7-methyl-3-oxo-octanoyl-ACP + H+ + NADPH <=> 7-methyl-3-hydroxy-octanoyl-ACP + NADP+ in the cytosol. 7-methyl-3-oxo-octanoyl-ACPNADP+ oxidoreductase (EC 1.1.1.100), encoded by ECP030529312_RS24745 or ECP030529312_RS07655.
- 7-methyl-3-hydroxy-octanoyl-ACP => 7-methyl-trans-oct-2-enoyl-ACP + H2O in the cytosol. 7-methyl-3-hydroxy-octanoyl-ACP hydro-lyase (EC 4.2.1.59), no gene assigned.
- 7-methyl-trans-oct-2-enoyl-ACP + H+ + NADH => 7-methyl-octanoyl-ACP + NAD+ in the cytosol. 7-methyl-trans-oct-2-enoyl-ACPNAD+ oxidoreductase (A-specific) (EC 1.3.1.9), encoded by ECP030529312_RS09140.
- 7-methyl-octanoyl-ACP + H+ + Malonyl-[acyl-carrier protein] => 9-methyl-3-oxo-decanoyl-ACP + acyl carrier protein + CO2 in the cytosol. 7-methyl-octanoyl-ACPmalonyl-[acyl-carrier-protein] C-acyltransferase (decarboxylating) (EC 2.3.1.41), encoded by ECP030529312_RS07645 and ECP030529312_RS07665.
- 9-methyl-3-oxo-decanoyl-ACP + H+ + NADPH <=> 9-methyl-3-hydroxy-decanoyl-ACP + NADP+ in the cytosol. 9-methyl-3-oxo-decanoyl-ACPNADP+ oxidoreductase (EC 1.1.1.100), encoded by ECP030529312_RS07655 or ECP030529312_RS24745.
- 9-methyl-3-hydroxy-decanoyl-ACP => 9-methyl-trans-dec-2-enoyl-ACP + H2O in the cytosol. 9-methyl-3-hydroxy-decanoyl-ACP hydro-lyase (EC 4.2.1.59), no gene assigned.
- 9-methyl-trans-dec-2-enoyl-ACP + H+ + NADH => 9-methyl-decanoyl-ACP + NAD+ in the cytosol. 9-methyl-trans-dec-2-enoyl-ACPNAD+ oxidoreductase (A-specific) (EC 1.3.1.9), encoded by ECP030529312_RS09140.
- 9-methyl-decanoyl-ACP + H+ + Malonyl-[acyl-carrier protein] => 11-methyl-3-oxo-dodecanoyl-ACP + acyl carrier protein + CO2 in the cytosol. 9-methyl-decanoyl-ACPmalonyl-[acyl-carrier-protein] C-acyltransferase (decarboxylating) (EC 2.3.1.41), encoded by ECP030529312_RS07645 and ECP030529312_RS07665.
- 11-methyl-3-oxo-dodecanoyl-ACP + H+ + NADPH <=> 11-methyl-3-hydroxy-dodecanoyl-ACP + NADP+ in the cytosol. 11-methyl-3-oxo-dodecanoyl-ACPNADP+ oxidoreductase (EC 1.1.1.100), encoded by ECP030529312_RS07655 or ECP030529312_RS24745.
- 11-methyl-3-hydroxy-dodecanoyl-ACP => 11-methyl-trans-dodec-2-enoyl-ACP + H2O in the cytosol. 11-methyl-3-hydroxy-dodecanoyl-ACP hydro-lyase (EC 4.2.1.59), no gene assigned.
- 11-methyl-trans-dodec-2-enoyl-ACP + H+ + NADH => 11-methyl-dodecanoyl-ACP + NAD+ in the cytosol. 11-methyl-trans-dodec-2-enoyl-ACPNAD+ oxidoreductase (A-specific) (EC 1.3.1.9), encoded by ECP030529312_RS09140.
- 11-methyl-dodecanoyl-ACP + H+ + Malonyl-[acyl-carrier protein] => 13-methyl-3-oxo-tetra-decanoyl-ACP + acyl carrier protein + CO2 in the cytosol. 11-methyl-dodecanoyl-ACPmalonyl-[acyl-carrier-protein] C-acyltransferase (decarboxylating) (EC 2.3.1.41), encoded by ECP030529312_RS07645 and ECP030529312_RS07665.
- 13-methyl-3-oxo-tetra-decanoyl-ACP + H+ + NADPH <=> 13-methyl-3-hydroxy-tetra-decanoyl-ACP + NADP+ in the cytosol. 13-methyl-3-oxo-tetra-decanoyl-ACPNADP+ oxidoreductase (EC 1.1.1.100), encoded by ECP030529312_RS07655 or ECP030529312_RS24745.
- 13-methyl-3-hydroxy-tetra-decanoyl-ACP => 13-methyl-trans-tetra-dec-2-enoyl-ACP + H2O in the cytosol. 13-methyl-3-hydroxy-tetra-decanoyl-ACP hydro-lyase (EC 4.2.1.59), no gene assigned.
- 13-methyl-trans-tetra-dec-2-enoyl-ACP + H+ + NADH => 13-methyl-tetra-decanoyl-ACP + NAD+ in the cytosol. 13-methyl-trans-tetra-dec-2-enoyl-ACPNAD+ oxidoreductase (A-specific) (EC 1.3.1.9), encoded by ECP030529312_RS09140.
- 13-methyl-tetra-decanoyl-ACP + H+ + Malonyl-[acyl-carrier protein] => 15-methyl-3-oxo-hexa-decanoyl-ACP + acyl carrier protein + CO2 in the cytosol. 13-methyl-tetra-decanoyl-ACPmalonyl-[acyl-carrier-protein] C-acyltransferase (decarboxylating) (EC 2.3.1.41), encoded by ECP030529312_RS07645 and ECP030529312_RS07665.
- 15-methyl-3-oxo-hexa-decanoyl-ACP + H+ + NADPH <=> 15-methyl-3-hydroxy-hexa-decanoyl-ACP + NADP+ in the cytosol. 15-methyl-3-oxo-hexa-decanoyl-ACPNADP+ oxidoreductase (EC 1.1.1.100), encoded by ECP030529312_RS24745 or ECP030529312_RS07655.
- 15-methyl-3-hydroxy-hexa-decanoyl-ACP => 15-methyl-trans-hexa-dec-2-enoyl-ACP + H2O in the cytosol. 15-methyl-3-hydroxy-hexa-decanoyl-ACP hydro-lyase (EC 4.2.1.59), no gene assigned.
- 15-methyl-trans-hexa-dec-2-enoyl-ACP + H+ + NADH => 15-methyl-hexa-decanoyl-ACP + NAD+ in the cytosol. 15-methyl-trans-hexa-dec-2-enoyl-ACPNAD+ oxidoreductase (A-specific) (EC 1.3.1.9), encoded by ECP030529312_RS09140.
- 2-methylbutanoyl-ACP,2-methylbutyryl-ACP + H+ + Malonyl-[acyl-carrier protein] => 4-methyl-3-oxo-hexanoyl-ACP + acyl carrier protein + CO2 in the cytosol. 4-methyl-3-oxo-hexanoyl-ACPmalonyl-[acyl-carrier-protein] C-acyltransferase (decarboxylating) (EC 2.3.1.41), encoded by ECP030529312_RS07645 and ECP030529312_RS07665.
- 4-methyl-3-oxo-hexanoyl-ACP + H+ + NADPH <=> 4-methyl-3-hydroxy-hexanoyl-ACP + NADP+ in the cytosol. 4-methyl-3-oxo-hexanoyl-ACPNADP+ oxidoreductase (EC 1.1.1.100), encoded by ECP030529312_RS24745 or ECP030529312_RS07655.
- 4-methyl-3-hydroxy-hexanoyl-ACP => 4-methyl-trans-hex-2-enoyl-ACP + H2O in the cytosol. 4-methyl-3-hydroxy-hexanoyl-ACP hydro-lyase (EC 4.2.1.59), no gene assigned.
- 4-methyl-trans-hex-2-enoyl-ACP + H+ + NADH => 4-methyl-hexanoyl-ACP + NAD+ in the cytosol. 4-methyl-trans-hex-2-enoyl-ACPNAD+ oxidoreductase (A-specific) (EC 1.3.1.9), encoded by ECP030529312_RS09140.
- 4-methyl-hexanoyl-ACP + H+ + Malonyl-[acyl-carrier protein] => 6-methyl-3-oxo-octanoyl-ACP + acyl carrier protein + CO2 in the cytosol. 4-methyl-hexanoyl-ACPmalonyl-[acyl-carrier-protein] C-acyltransferase (decarboxylating) (EC 2.3.1.41), encoded by ECP030529312_RS07665 and ECP030529312_RS07645.
- 6-methyl-3-oxo-octanoyl-ACP + H+ + NADPH <=> 6-methyl-3-hydroxy-octanoyl-ACP + NADP+ in the cytosol. 6-methyl-3-oxo-octanoyl-ACPNADP+ oxidoreductase (EC 1.1.1.100), encoded by ECP030529312_RS07655 or ECP030529312_RS24745.
- 6-methyl-3-hydroxy-octanoyl-ACP => 6-methyl-trans-oct-2-enoyl-ACP + H2O in the cytosol. 6-methyl-3-hydroxy-octanoyl-ACP hydro-lyase (EC 4.2.1.59), no gene assigned.
- 6-methyl-trans-oct-2-enoyl-ACP + H+ + NADH => 6-methyl-octanoyl-ACP + NAD+ in the cytosol. 6-methyl-trans-oct-2-enoyl-ACPNAD+ oxidoreductase (A-specific) (EC 1.3.1.9), encoded by ECP030529312_RS09140.
- 6-methyl-octanoyl-ACP + H+ + Malonyl-[acyl-carrier protein] => 8-methyl-3-oxo-decanoyl-ACP + acyl carrier protein + CO2 in the cytosol. 6-methyl-octanoyl-ACPmalonyl-[acyl-carrier-protein] C-acyltransferase (decarboxylating) (EC 2.3.1.41), encoded by ECP030529312_RS07665 and ECP030529312_RS07645.
- 8-methyl-3-oxo-decanoyl-ACP + H+ + NADPH <=> 8-methyl-3-hydroxy-decanoyl-ACP + NADP+ in the cytosol. 8-methyl-3-oxo-decanoyl-ACPNADP+ oxidoreductase (EC 1.1.1.100), encoded by ECP030529312_RS24745 or ECP030529312_RS07655.
- 8-methyl-3-hydroxy-decanoyl-ACP => 8-methyl-trans-dec-2-enoyl-ACP + H2O in the cytosol. 8-methyl-3-hydroxy-decanoyl-ACP hydro-lyase (EC 4.2.1.59), no gene assigned.
- 8-methyl-trans-dec-2-enoyl-ACP + H+ + NADH => 8-methyl-decanoyl-ACP + NAD+ in the cytosol. 8-methyl-trans-dec-2-enoyl-ACPNAD+ oxidoreductase (A-specific) (EC 1.3.1.9), encoded by ECP030529312_RS09140.
- 8-methyl-decanoyl-ACP + H+ + Malonyl-[acyl-carrier protein] => 10-methyl-3-oxo-dodecanoyl-ACP + acyl carrier protein + CO2 in the cytosol. 8-methyl-decanoyl-ACPmalonyl-[acyl-carrier-protein] C-acyltransferase (decarboxylating) (EC 2.3.1.41), encoded by ECP030529312_RS07665 and ECP030529312_RS07645.
- 10-methyl-3-oxo-dodecanoyl-ACP + H+ + NADPH <=> 10-methyl-3-hydroxy-dodecanoyl-ACP + NADP+ in the cytosol. 10-methyl-3-oxo-dodecanoyl-ACPNADP+ oxidoreductase (EC 1.1.1.100), encoded by ECP030529312_RS24745 or ECP030529312_RS07655.
- 10-methyl-3-hydroxy-dodecanoyl-ACP => 10-methyl-trans-dodec-2-enoyl-ACP + H2O in the cytosol. 10-methyl-3-hydroxy-dodecanoyl-ACP hydro-lyase (EC 4.2.1.59), no gene assigned.
- 10-methyl-trans-dodec-2-enoyl-ACP + H+ + NADH => 10-methyl-dodecanoyl-ACP + NAD+ in the cytosol. 10-methyl-trans-dodec-2-enoyl-ACPNAD+ oxidoreductase (A-specific) (EC 1.3.1.9), encoded by ECP030529312_RS09140.
- 10-methyl-dodecanoyl-ACP + H+ + Malonyl-[acyl-carrier protein] => 12-methyl-3-oxo-tetra-decanoyl-ACP + acyl carrier protein + CO2 in the cytosol. 10-methyl-dodecanoyl-ACPmalonyl-[acyl-carrier-protein] C-acyltransferase (decarboxylating) (EC 2.3.1.41), encoded by ECP030529312_RS07645 and ECP030529312_RS07665.
- 12-methyl-3-oxo-tetra-decanoyl-ACP + H+ + NADPH <=> 12-methyl-3-hydroxy-tetra-decanoyl-ACP + NADP+ in the cytosol. 12-methyl-3-oxo-tetra-decanoyl-ACPNADP+ oxidoreductase (EC 1.1.1.100), encoded by ECP030529312_RS07655 or ECP030529312_RS24745.
- 12-methyl-3-hydroxy-tetra-decanoyl-ACP => 12-methyl-trans-tetra-dec-2-enoyl-ACP + H2O in the cytosol. 12-methyl-3-hydroxy-tetra-decanoyl-ACP hydro-lyase (EC 4.2.1.59), no gene assigned.
- 12-methyl-trans-tetra-dec-2-enoyl-ACP + H+ + NADH => 12-methyl-tetra-decanoyl-ACP + NAD+ in the cytosol. 12-methyl-trans-tetra-dec-2-enoyl-ACPNAD+ oxidoreductase (A-specific) (EC 1.3.1.9), encoded by ECP030529312_RS09140.
- 12-methyl-tetra-decanoyl-ACP + H+ + Malonyl-[acyl-carrier protein] => 14-methyl-3-oxo-hexa-decanoyl-ACP + acyl carrier protein + CO2 in the cytosol. 12-methyl-tetra-decanoyl-ACPmalonyl-[acyl-carrier-protein] C-acyltransferase (decarboxylating) (EC 2.3.1.41), encoded by ECP030529312_RS07665 and ECP030529312_RS07645.
- 14-methyl-3-oxo-hexa-decanoyl-ACP + H+ + NADPH <=> 14-methyl-3-hydroxy-hexa-decanoyl-ACP + NADP+ in the cytosol. 14-methyl-3-oxo-hexa-decanoyl-ACPNADP+ oxidoreductase (EC 1.1.1.100), encoded by ECP030529312_RS24745 or ECP030529312_RS07655.
- 14-methyl-3-hydroxy-hexa-decanoyl-ACP => 14-methyl-trans-hexa-dec-2-enoyl-ACP + H2O in the cytosol. 14-methyl-3-hydroxy-hexa-decanoyl-ACP hydro-lyase (EC 4.2.1.59), no gene assigned.
- 14-methyl-trans-hexa-dec-2-enoyl-ACP + H+ + NADH => 14-methyl-hexa-decanoyl-ACP + NAD+ in the cytosol. 14-methyl-trans-hexa-dec-2-enoyl-ACPNAD+ oxidoreductase (A-specific) (EC 1.3.1.9), encoded by ECP030529312_RS09140.
- 10-methyl-trans-undec-2-enoyl-ACP + H+ + NADH => 10-methyl-undecanoyl-ACP + NAD+ in the cytosol. 10-methyl-trans-undec-2-enoyl-ACPNAD+ oxidoreductase (A-specific) (EC 1.3.1.9), encoded by ECP030529312_RS09140.
- 10-methyl-undecanoyl-ACP + H+ + Malonyl-[acyl-carrier protein] => 12-methyl-3-oxo-tridecanoyl-ACP + acyl carrier protein + CO2 in the cytosol. 10-methyl-undecanoyl-ACPmalonyl-[acyl-carrier-protein] C-acyltransferase (decarboxylating) (EC 2.3.1.41), encoded by ECP030529312_RS07665 and ECP030529312_RS07645.
- 12-methyl-3-oxo-tridecanoyl-ACP + H+ + NADPH <=> 12-methyl-3-hydroxy-tridecanoyl-ACP + NADP+ in the cytosol. 12-methyl-3-oxo-tridecanoyl-ACPNADP+ oxidoreductase (EC 1.1.1.100), encoded by ECP030529312_RS24745 or ECP030529312_RS07655.
- 12-methyl-trans-tridec-2-enoyl-ACP + H+ + NADH => 12-methyl-tridecanoyl-ACP + NAD+ in the cytosol. 12-methyl-trans-tridec-2-enoyl-ACPNAD+ oxidoreductase (A-specific) (EC 1.3.1.9), encoded by ECP030529312_RS09140.
- 12-methyl-tridecanoyl-ACP + H+ + Malonyl-[acyl-carrier protein] => 14-methyl-3-oxo-pentadecanoyl-ACP + acyl carrier protein + CO2 in the cytosol. 12-methyl-tridecanoyl-ACPmalonyl-[acyl-carrier-protein] C-acyltransferase (decarboxylating) (EC 2.3.1.41), encoded by ECP030529312_RS07665 and ECP030529312_RS07645.
- 14-methyl-3-oxo-pentadecanoyl-ACP + H+ + NADPH <=> 14-methyl-3-hydroxy-pentadecanoyl-ACP + NADP+ in the cytosol. 14-methyl-3-oxo-pentadecanoyl-ACPNADP+ oxidoreductase (EC 1.1.1.100), encoded by ECP030529312_RS24745 or ECP030529312_RS07655.
- 14-methyl-trans-pentadec-2-enoyl-ACP + H+ + NADH => 14-methyl-pentadecanoyl-ACP + NAD+ in the cytosol. 14-methyl-trans-pentadec-2-enoyl-ACPNAD+ oxidoreductase (A-specific) (EC 1.3.1.9), encoded by ECP030529312_RS09140.
- 4-methyl-trans-pent-2-enoyl-ACP + H+ + NADH => 4-methyl-pentanoyl-ACP + NAD+ in the cytosol. 4-methyl-trans-pent-2-enoyl-ACPNAD+ oxidoreductase (A-specific) (EC 1.3.1.9), encoded by ECP030529312_RS09140.
- 4-methyl-pentanoyl-ACP + H+ + Malonyl-[acyl-carrier protein] => 6-methyl-3-oxo-heptanoyl-ACP + acyl carrier protein + CO2 in the cytosol. 4-methyl-pentanoyl-ACPmalonyl-[acyl-carrier-protein] C-acyltransferase (decarboxylating) (EC 2.3.1.41), encoded by ECP030529312_RS07645 and ECP030529312_RS07665.
- 6-methyl-3-oxo-heptanoyl-ACP + H+ + NADPH <=> 6-methyl-3-hydroxy-heptanoyl-ACP + NADP+ in the cytosol. 6-methyl-3-oxo-heptanoyl-ACPNADP+ oxidoreductase (EC 1.1.1.100), encoded by ECP030529312_RS07655 or ECP030529312_RS24745.
- 6-methyl-trans-hept-2-enoyl-ACP + H+ + NADH => 6-methyl-heptanoyl-ACP + NAD+ in the cytosol. 6-methyl-trans-hept-2-enoyl-ACPNAD+ oxidoreductase (A-specific) (EC 1.3.1.9), encoded by ECP030529312_RS09140.
- 6-methyl-heptanoyl-ACP + H+ + Malonyl-[acyl-carrier protein] => 8-methyl-3-oxo-nonanoyl-ACP + acyl carrier protein + CO2 in the cytosol. 6-methyl-heptanoyl-ACPmalonyl-[acyl-carrier-protein] C-acyltransferase (decarboxylating) (EC 2.3.1.41), encoded by ECP030529312_RS07645 and ECP030529312_RS07665.
- 8-methyl-3-oxo-nonanoyl-ACP + H+ + NADPH <=> 8-methyl-3-hydroxy-nonanoyl-ACP + NADP+ in the cytosol. 8-methyl-3-oxo-nonanoyl-ACPNADP+ oxidoreductase (EC 1.1.1.100), encoded by ECP030529312_RS07655 or ECP030529312_RS24745.
- 8-methyl-trans-non-2-enoyl-ACP + H+ + NADH => 8-methyl-nonanoyl-ACP + NAD+ in the cytosol. 8-methyl-trans-non-2-enoyl-ACPNAD+ oxidoreductase (A-specific) (EC 1.3.1.9), encoded by ECP030529312_RS09140.
- 8-methyl-nonanoyl-ACP + H+ + Malonyl-[acyl-carrier protein] => 10-methyl-3-oxo-undecanoyl-ACP + acyl carrier protein + CO2 in the cytosol. 8-methyl-nonanoyl-ACPmalonyl-[acyl-carrier-protein] C-acyltransferase (decarboxylating) (EC 2.3.1.41), encoded by ECP030529312_RS07665 and ECP030529312_RS07645.
- 10-methyl-3-oxo-undecanoyl-ACP + H+ + NADPH <=> 10-methyl-3-hydroxy-undecanoyl-ACP + NADP+ in the cytosol. 10-methyl-3-oxo-undecanoyl-ACPNADP+ oxidoreductase (EC 1.1.1.100), encoded by ECP030529312_RS07655 or ECP030529312_RS24745.
- 2-Methylprop-2-enoyl-CoA + H2O => (S)-3-Hydroxyisobutyryl-CoA in the cytosol. 3-hydroxyacyl-CoA dehydratase (3-hydroxyisobutyryl-CoA) (EC 4.2.1.17), encoded by ECP030529312_RS01340 or ECP030529312_RS14710.
- (R)-3-hydroxybutanoyl-CoA(4-) <=> crotonoyl-CoA(4-) + H2O in the cytosol. 3-hydroxyacyl-CoA ((R)-3-hydroxybutanoyl-CoA) (EC 4.2.1.55), encoded by ECP030529312_RS24735.
- (S)-3-hydroxybutanoyl-CoA(4-) <=> crotonoyl-CoA(4-) + H2O in the cytosol. 3-hydroxyacyl-CoA dehydratase (3-hydroxybutanoyl-CoA) (EC 4.2.1.17), encoded by ECP030529312_RS01340 or ECP030529312_RS14710.
- 2-methylcrotonoyl-CoA(4-) + H2O <=> (2S,3S)-3-hydroxy-2-methylbutanoyl-CoA(4-) in the cytosol. 2-Methylprop-2-enoyl-CoA (2-Methylbut-2-enoyl-CoA) (EC 4.2.1.17), encoded by ECP030529312_RS14710 or ECP030529312_RS01340.
- (2S,3S)-3-hydroxy-2-methylbutanoyl-CoA(4-) + NAD+ <=> 2-methylacetoacetyl-CoA(4-) + H+ + NADH in the cytosol. 3-hydroxyacyl-CoA dehydrogenase (2-Methylacetoacetyl-CoA) (EC 1.1.1.35), encoded by (ECP030529312_RS14710 or ECP030529312_RS01340) and unknown gene.
- ATP + CoA + tetradecanoate (n-C14:0) => AMP + Diphosphate + Tetradecanoyl-CoA (n-C14:0CoA) in the cytosol. Fatty-Acid- Coenzyme A Ligase (Tetradecanoate) (EC 6.2.1.3), encoded by ECP030529312_RS11920.
- ATP + CoA + Hexadecanoate (n-C16:0) => AMP + Palmitoyl-CoA (n-C16:0CoA) + Diphosphate in the cytosol. C160 Fatty Acid Activation (EC 6.2.1.3), encoded by ECP030529312_RS11920.
- ATP + CoA + Hexadecenoate (n-C16:1) <=> AMP + Hexadecenoyl-CoA (n-C16:1CoA) + Diphosphate in the cytosol. Fatty-Acid- Coenzyme A Ligase (Hexadecenoate), encoded by ECP030529312_RS11920.
- ATP + CoA + octadecanoate (n-C18:0) => AMP + Diphosphate + Stearoyl-CoA (n-C18:0CoA) in the cytosol. C180 Fatty Acid Activation (EC 6.2.1.3), encoded by ECP030529312_RS11920.
- ATP + CoA + octadecenoate (n-C18:1) => AMP + Octadecenoyl-CoA (n-C18:1CoA) + Diphosphate in the cytosol. C181 Fatty Acid Activation (EC 6.2.1.3), encoded by ECP030529312_RS11920.
- ATP + CoA + Fatty acid (Anteiso-C15:0) <=> fa4coa,Anteiso-C15:0 CoA Anteisopentadecanoyl-CoA + AMP + Diphosphate in the cytosol. fatty-acid--CoA ligase (ANTEISO15) (EC 6.2.1.3), encoded by ECP030529312_RS11920.
- ATP + CoA + Fatty acid (Anteiso-C17:0) <=> fa12coa,Anteiso-C17:0 CoA Anteisoheptadecanoyl-CoA + AMP + Diphosphate in the cytosol. fatty-acid--CoA ligase (ANTEISO17) (EC 6.2.1.3), encoded by ECP030529312_RS11920.
- ATP + CoA + Fatty acid (Iso-C14:0) <=> AMP + fa1coa,Iso-C14:0 CoA Isotetradecanoyl-CoA + Diphosphate in the cytosol. fatty-acid--CoA ligase (ISO14) (EC 6.2.1.3), encoded by ECP030529312_RS11920.
- ATP + CoA + Fatty acid (Iso-C15:0) <=> AMP + fa3coa,Iso-C15:0 CoA Isopentadecanoyl-CoA + Diphosphate in the cytosol. fatty-acid--CoA ligase (ISO15) (EC 6.2.1.3), encoded by ECP030529312_RS11920.
- ATP + CoA + Fatty acid (iso-C16:0) <=> AMP + fa6coa,Iso-C16:0 CoA Isohexadecanoyl-CoA + Diphosphate in the cytosol. fatty-acid--CoA ligase (ISO16) (EC 6.2.1.3), encoded by ECP030529312_RS11920.
- ATP + CoA + Fatty acid (Iso-C17:0) <=> AMP + fa11coa, Iso-C17:0 CoA Isoheptadecanoyl-CoA + Diphosphate in the cytosol. fatty-acid--CoA ligase (ISO17) (EC 6.2.1.3), encoded by ECP030529312_RS11920.
- Acetoacetyl-CoA + H+ + NADH <=> (S)-3-hydroxybutanoyl-CoA(4-) + NAD+ in the cytosol. 3-hydroxyacyl-CoA dehydrogenase (acetoacetyl-CoA) (EC 1.1.1.35), encoded by unknown gene and (ECP030529312_RS01340 or ECP030529312_RS14710).
- 3-Oxohexanoyl-CoA + H+ + NADH <=> (S)-3-Hydroxyhexanoyl-CoA + NAD+ in the cytosol. 3-hydroxyacyl-CoA dehydrogenase (3-oxohexanoyl-CoA) (EC 1.1.1.35), encoded by unknown gene and (ECP030529312_RS01340 or ECP030529312_RS14710).
- 3-Oxooctanoyl-CoA + H+ + NADH <=> (S)-3-Hydroxyoctanoyl-CoA + NAD+ in the cytosol. 3-hydroxyacyl-CoA dehydrogenase (3-oxooctanoyl-CoA) (EC 1.1.1.35), encoded by (ECP030529312_RS01340 or ECP030529312_RS14710) and unknown gene.
- (S)-3-Hydroxyoctanoyl-CoA <=> H2O + trans-Oct-2-enoyl-CoA in the cytosol. 3-hydroxyacyl-CoA dehydratase (3-hydroxyoctanoyl-CoA) (EC 4.2.1.17), encoded by ECP030529312_RS14710 or ECP030529312_RS01340.
- 3-Oxodecanoyl-CoA + H+ + NADH <=> (S)-3-Hydroxydecanoyl-CoA + NAD+ in the cytosol. 3-hydroxyacyl-CoA dehydrogenase (3-oxodecanoyl-CoA) (EC 1.1.1.35), encoded by (ECP030529312_RS14710 or ECP030529312_RS01340) and unknown gene.
- (S)-3-Hydroxydecanoyl-CoA <=> trans-Dec-2-enoyl-CoA + H2O in the cytosol. 3-hydroxyacyl-CoA dehydratase (3-hydroxydecanoyl-CoA) (EC 4.2.1.17), encoded by ECP030529312_RS14710 or ECP030529312_RS01340.
- 3-Oxododecanoyl-CoA + H+ + NADH <=> (S)-3-Hydroxydodecanoyl-CoA + NAD+ in the cytosol. 3-hydroxyacyl-CoA dehydrogenase (3-oxododecanoyl-CoA) (EC 1.1.1.35), encoded by unknown gene and (ECP030529312_RS14710 or ECP030529312_RS01340).
- (S)-3-Hydroxydodecanoyl-CoA <=> trans-Dodec-2-enoyl-CoA + H2O in the cytosol. 3-hydroxyacyl-CoA dehydratase (3-hydroxydodecanoyl-CoA) (EC 4.2.1.17), encoded by ECP030529312_RS14710 or ECP030529312_RS01340.
- 3-Oxotetradecanoyl-CoA + H+ + NADH <=> (S)-3-Hydroxytetradecanoyl-CoA + NAD+ in the cytosol. 3-hydroxyacyl-CoA dehydrogenase (3-oxotetradecanoyl-CoA) (EC 1.1.1.35), encoded by unknown gene and (ECP030529312_RS14710 or ECP030529312_RS01340).
- (S)-3-Hydroxytetradecanoyl-CoA <=> H2O + trans-Tetradec-2-enoyl-CoA in the cytosol. 3-hydroxyacyl-CoA dehydratase (3-hydroxytetradecanoyl-CoA) (EC 4.2.1.17), encoded by ECP030529312_RS14710 or ECP030529312_RS01340.
- 3-oxopalmitoyl-CoA(4-) + H+ + NADH <=> (S)-3-Hydroxyhexadecanoyl-CoA + NAD+ in the cytosol. 3-hydroxyacyl-CoA dehydrogenase (3-oxohexadecanoyl-CoA) (EC 1.1.1.35), encoded by (ECP030529312_RS14710 or ECP030529312_RS01340) and unknown gene.
- (S)-3-Hydroxyhexadecanoyl-CoA <=> H2O + trans-Hexadec-2-enoyl-CoA in the cytosol. 3-hydroxyacyl-CoA dehydratase (3-hydroxyhexadecanoyl-CoA) (EC 4.2.1.17), encoded by ECP030529312_RS01340 or ECP030529312_RS14710.
- (3S)-3-Hydroxyadipyl-CoA + NAD+ => H+ + NADH + 3-Oxoadipyl-CoA in the cytosol. 3-hydroxyadipyl-CoA dehydrogenase (NADH) (EC 1.1.1.35), encoded by (ECP030529312_RS01340 or ECP030529312_RS14710) and unknown gene.
- Acetyl-ACP + H+ + Malonyl-[acyl-carrier protein] => acyl carrier protein + Acetoacetyl-ACP + CO2 in the cytosol. beta-ketoacyl-ACP synthase (EC 2.3.1.41), encoded by (ECP030529312_RS07645 and ECP030529312_RS07665) or ECP030529312_RS14625.
- Acetoacetyl-ACP + H+ + NADPH <=> (3R)-3-Hydroxyacyl-[acyl-carrier protein] + NADP+ in the cytosol. 3-oxoacyl-[acyl-carrier-protein] reductase (n-C4:0) (EC 1.1.1.100), encoded by ECP030529312_RS24745 or ECP030529312_RS07655.
- (3R)-3-Hydroxyacyl-[acyl-carrier protein] => But-2-enoyl-[acyl-carrier protein] + H2O in the cytosol. 3-hydroxyacyl-[acyl-carrier-protein] dehydratase (n-C4:0) (EC 4.2.1.59), no gene assigned.
- But-2-enoyl-[acyl-carrier protein] + H+ + NADH => Butyryl-ACP (n-C4:0ACP) + NAD+ in the cytosol. enoyl-[acyl-carrier-protein] reductase (NADH) (n-C4:0) (EC 1.3.1.9), encoded by ECP030529312_RS09140.
- Butyryl-ACP (n-C4:0ACP) + H+ + Malonyl-[acyl-carrier protein] => 3-Oxohexanoyl-[acyl-carrier protein] + acyl carrier protein + CO2 in the cytosol. 3-oxoacyl-[acyl-carrier-protein] synthase (n-C6:0) (EC 2.3.1.41), encoded by (ECP030529312_RS07645 and ECP030529312_RS07665) or ECP030529312_RS14625.
- 3-Oxohexanoyl-[acyl-carrier protein] + H+ + NADPH <=> (R)-3-Hydroxyhexanoyl-[acyl-carrier protein] + NADP+ in the cytosol. 3-oxoacyl-[acyl-carrier-protein] reductase (n-C6:0) (EC 1.1.1.100), encoded by ECP030529312_RS24745 or ECP030529312_RS07655.
- (R)-3-Hydroxyhexanoyl-[acyl-carrier protein] => H2O + trans-Hex-2-enoyl-[acyl-carrier protein] in the cytosol. 3-hydroxyacyl-[acyl-carrier-protein] dehydratase (n-C6:0) (EC 4.2.1.59), no gene assigned.
- H+ + NADH + trans-Hex-2-enoyl-[acyl-carrier protein] => Hexanoyl-ACP (n-C6:0ACP) + NAD+ in the cytosol. enoyl-[acyl-carrier-protein] reductase (NADH) (n-C6:0) (EC 1.3.1.9), encoded by ECP030529312_RS09140.
- H+ + Hexanoyl-ACP (n-C6:0ACP) + Malonyl-[acyl-carrier protein] => 3-Oxooctanoyl-[acyl-carrier protein] + acyl carrier protein + CO2 in the cytosol. 3-oxoacyl-[acyl-carrier-protein] synthase (n-C8:0) (EC 2.3.1.41), encoded by (ECP030529312_RS07665 and ECP030529312_RS07645) or ECP030529312_RS14625.
- 3-Oxooctanoyl-[acyl-carrier protein] + H+ + NADPH <=> (R)-3-Hydroxyoctanoyl-[acyl-carrier protein] + NADP+ in the cytosol. 3-oxoacyl-[acyl-carrier-protein] reductase (n-C8:0) (EC 1.1.1.100), encoded by ECP030529312_RS24745 or ECP030529312_RS07655.
- (R)-3-Hydroxyoctanoyl-[acyl-carrier protein] => H2O + trans-Oct-2-enoyl-[acyl-carrier protein] in the cytosol. 3-hydroxyacyl-[acyl-carrier-protein] dehydratase (n-C8:0) (EC 4.2.1.59), no gene assigned.
- H+ + NADH + trans-Oct-2-enoyl-[acyl-carrier protein] => NAD+ + Octanoyl-ACP (n-C8:0ACP) in the cytosol. enoyl-[acyl-carrier-protein] reductase (NADH) (n-C8:0) (EC 1.3.1.9), encoded by ECP030529312_RS09140.
- H+ + Malonyl-[acyl-carrier protein] + Octanoyl-ACP (n-C8:0ACP) => 3-Oxodecanoyl-[acyl-carrier protein] + acyl carrier protein + CO2 in the cytosol. 3-oxoacyl-[acyl-carrier-protein] synthase (n-C10:0) (EC 2.3.1.41), encoded by (ECP030529312_RS07665 and ECP030529312_RS07645) or ECP030529312_RS14625.
- 3-Oxodecanoyl-[acyl-carrier protein] + H+ + NADPH <=> (R)-3-Hydroxydecanoyl-[acyl-carrier protein] + NADP+ in the cytosol. 3-oxoacyl-[acyl-carrier-protein] reductase (n-C10:0) (EC 1.1.1.100), encoded by ECP030529312_RS07655 or ECP030529312_RS24745.
- (R)-3-Hydroxydecanoyl-[acyl-carrier protein] => H2O + trans-Dec-2-enoyl-[acyl-carrier protein] in the cytosol. 3-hydroxyacyl-[acyl-carrier-protein] dehydratase (n-C10:0) (EC 4.2.1.59), no gene assigned.
- H+ + NADH + trans-Dec-2-enoyl-[acyl-carrier protein] => Decanoyl-ACP (n-C10:0ACP) + NAD+ in the cytosol. enoyl-[acyl-carrier-protein] reductase (NADH) (n-C10:0) (EC 1.3.1.9), encoded by ECP030529312_RS09140.
- Decanoyl-ACP (n-C10:0ACP) + H+ + Malonyl-[acyl-carrier protein] => 3-Oxododecanoyl-[acyl-carrier protein] + acyl carrier protein + CO2 in the cytosol. 3-oxoacyl-[acyl-carrier-protein] synthase (n-C12:0) (EC 2.3.1.41), encoded by (ECP030529312_RS07665 and ECP030529312_RS07645) or ECP030529312_RS14625.
- 3-Oxododecanoyl-[acyl-carrier protein] + H+ + NADPH <=> (R)-3-Hydroxydodecanoyl-[acyl-carrier protein] + NADP+ in the cytosol. 3-oxoacyl-[acyl-carrier-protein] reductase (n-C12:0) (EC 1.1.1.100), encoded by ECP030529312_RS07655 or ECP030529312_RS24745.
- (R)-3-Hydroxydodecanoyl-[acyl-carrier protein] => H2O + trans-Dodec-2-enoyl-[acyl-carrier protein] in the cytosol. 3-hydroxyacyl-[acyl-carrier-protein] dehydratase (n-C12:0) (EC 4.2.1.59), no gene assigned.
- H+ + NADH + trans-Dodec-2-enoyl-[acyl-carrier protein] => Dodecanoyl-ACP (n-C12:0ACP) + NAD+ in the cytosol. enoyl-[acyl-carrier-protein] reductase (NADH) (n-C12:0) (EC 1.3.1.9), encoded by ECP030529312_RS09140.
- Dodecanoyl-ACP (n-C12:0ACP) + H+ + Malonyl-[acyl-carrier protein] => 3-Oxotetradecanoyl-[acyl-carrier protein] + acyl carrier protein + CO2 in the cytosol. 3-oxoacyl-[acyl-carrier-protein] synthase (n-C14:0) (EC 2.3.1.41), encoded by (ECP030529312_RS07645 and ECP030529312_RS07665) or ECP030529312_RS14625.
- 3-Oxotetradecanoyl-[acyl-carrier protein] + H+ + NADPH <=> (R)-3-Hydroxytetradecanoyl-[acyl-carrier protein] + NADP+ in the cytosol. 3-oxoacyl-[acyl-carrier-protein] reductase (n-C14:0) (EC 1.1.1.100), encoded by ECP030529312_RS24745 or ECP030529312_RS07655.
- (R)-3-Hydroxytetradecanoyl-[acyl-carrier protein] => H2O + trans-Tetradec-2-enoyl-[acyl-carrier protein] in the cytosol. 3-hydroxyacyl-[acyl-carrier-protein] dehydratase (n-C14:0) (EC 4.2.1.59), no gene assigned.
- H+ + NADH + trans-Tetradec-2-enoyl-[acyl-carrier protein] => Myristoyl-ACP (n-C14:0ACP) + NAD+ in the cytosol. enoyl-[acyl-carrier-protein] reductase (NADH) (n-C14:0) (EC 1.3.1.9), encoded by ECP030529312_RS09140.
- H+ + Malonyl-[acyl-carrier protein] + Myristoyl-ACP (n-C14:0ACP) => 3-Oxohexadecanoyl-[acyl-carrier protein] + acyl carrier protein + CO2 in the cytosol. 3-oxoacyl-[acyl-carrier-protein] synthase (n-C16:0) (EC 2.3.1.41), encoded by (ECP030529312_RS07665 and ECP030529312_RS07645) or ECP030529312_RS14625.
- 3-Oxohexadecanoyl-[acyl-carrier protein] + H+ + NADPH <=> R-3-hydroxypalmitoyl-[acyl-carrier protein] + NADP+ in the cytosol. 3-oxoacyl-[acyl-carrier-protein] reductase (n-C16:0) (EC 1.1.1.100), encoded by ECP030529312_RS07655 or ECP030529312_RS24745.
- R-3-hydroxypalmitoyl-[acyl-carrier protein] => H2O + trans-Hexadec-2-enoyl-[acyl-carrier protein] in the cytosol. 3-hydroxyacyl-[acyl-carrier-protein] dehydratase (n-C16:0) (EC 4.2.1.59), no gene assigned.
- H+ + NADH + trans-Hexadec-2-enoyl-[acyl-carrier protein] => NAD+ + Palmitoyl-ACP (n-C16:0ACP) in the cytosol. enoyl-[acyl-carrier-protein] reductase (NADH) (n-C16:0) (EC 1.3.1.9), encoded by ECP030529312_RS09140.
- H+ + Malonyl-[acyl-carrier protein] + Palmitoyl-ACP (n-C16:0ACP) => 3-Oxooctadecanoyl-[acyl-carrier protein] + acyl carrier protein + CO2 in the cytosol. 3-oxoacyl-[acyl-carrier-protein] synthase (n-C18:0) (EC 2.3.1.41), encoded by ECP030529312_RS07645 and ECP030529312_RS07665.
- 3-Oxooctadecanoyl-[acyl-carrier protein] + H+ + NADPH <=> (R)-3-Hydroxyoctadecanoyl-[acyl-carrier protein] + NADP+ in the cytosol. 3-oxoacyl-[acyl-carrier-protein] reductase (n-C18:0) (EC 1.1.1.100), encoded by ECP030529312_RS07655 or ECP030529312_RS24745.
- (R)-3-Hydroxyoctadecanoyl-[acyl-carrier protein] => H2O + trans-octadec-2-enoyl-[acyl-carrier protein] in the cytosol. 3-hydroxyacyl-[acyl-carrier-protein] dehydratase (n-C18:0) (EC 4.2.1.59), no gene assigned.
- H+ + NADH + trans-octadec-2-enoyl-[acyl-carrier protein] => NAD+ + Octadecanoyl-ACP (n-C18:0ACP) in the cytosol. enoyl-[acyl-carrier-protein] reductase (NADH) (n-C18:0) (EC 1.3.1.9), encoded by ECP030529312_RS09140.